Transport, Outer Membrane Porin in Gemmiger formicilis ATCC 27749
Subsystem of EMBL GEMs Gemmiger formicilis ATCC 27749, a genome-scale metabolic model of Gemmiger formicilis ATCC 27749. It holds 14 reactions.
The model file names no subsystems; reactions are grouped by the subsystem or pathway that their identifiers have in BiGG, VMH, KEGG or MetaCyc, so a group may be only a fragment of its pathway.

1. N-Acetyl-D-glucosamine transport via diffusion (extracellular to periplasm) (ACGAtex)
   N-Acetyl-D-glucosamine [extracellular space] ⇌ N-Acetyl-D-glucosamine [periplasm]

2. GlcNAc-anhMurNAc transport via diffusion (extracellular to periplasm) (ANHGMtex)
   N-Acetyl-D-glucosamine(anhydrous)N-Acetylmuramic acid [extracellular space] ⇌ N-Acetyl-D-glucosamine(anhydrous)N-Acetylmuramic acid [periplasm]

3. Cadmium (Cd+2) transport via diffusion (extracellular to periplasm) (CD2tex)
   Cadmium [extracellular space] ⇌ Cadmium [periplasm]

4. Chloride (Cl-1) transport via diffusion (extracellular to periplasm) (CLtex)
   Chloride [extracellular space] ⇌ Chloride [periplasm]

5. Glucose transport via diffusion (extracellular to periplasm) (GLCtex)
   D-Glucose [extracellular space] ⇌ D-Glucose [periplasm]

6. Glycerol-3-phosphate transport via diffusion (extracellular to periplasm) (GLYC3Ptex)
   Glycerol 3-phosphate [extracellular space] ⇌ Glycerol 3-phosphate [periplasm]

7. H2O transport via diffusion (extracellular to periplasm) (H2Otex)
   H2O [extracellular space] ⇌ H2O [periplasm]
   Genes: none (spontaneous)

8. Magnesium (Mg+2) transport via diffusion (extracellular to periplasm) (MG2tex)
   Magnesium [extracellular space] ⇌ Magnesium [periplasm]

9. Manganese (Mn+2) transport via diffusion (extracellular to periplasm) (MNtex)
   Mn2+ [extracellular space] ⇌ Mn2+ [periplasm]

10. Ammonia transport via diffusion (extracellular to periplasm) (NH4tex)
   Ammonium [extracellular space] ⇌ Ammonium [periplasm]
   Genes: none (spontaneous)

11. Nitrite transport via diffusion (extracellular to periplasm) (NO2tex)
   Nitrite [extracellular space] ⇌ Nitrite [periplasm]

12. Raffinose transport transport via diffusion extracellular to periplasm (RAFFtex)
   Raffinose [extracellular space] ⇌ Raffinose [periplasm]

13. L-xylulose transport via diffusion (extracellular to periplasm) (XYLUtex)
   L-Xylulose [extracellular space] ⇌ L-Xylulose [periplasm]

14. Zinc (Zn+2) transport via diffusion (extracellular to periplasm) (Zn2tex)
   Zinc [extracellular space] ⇌ Zinc [periplasm]